1496.2548.PATRIC.KEGGprot.bhi (csbl/cdifficile_diet_interactions): Pyruvate metabolism
Organism: an organism or community that the file does not name
9 reactions and 25 genes.
The model file names no subsystems; reactions are grouped by the subsystem or pathway that their identifiers have in BiGG, VMH, KEGG or MetaCyc, so a group may be only a fragment of its pathway.
Identifiers like mett:CIT01_07950 are KEGG genes, often of other species, which seem to stand in for this genome's matching genes.

reaction | equation | compartment | EC | gene rule | PMID
Glyoxalase Ii | (R)-S-Lactoylglutathione + H2O <=> GSH + D-Lactate + H+ | cytosol | 3.1.2.6 | haxi:HAALTHF_35130n or mett:CIT01_07950 or ckl:CKL_3322 or cck:Ccar_10345 or asul:DFR86_10350 or roc:HF520_14930 or hals:D7D81_11320 or cdc:CD196_2584 or aaq:AOC05_04190 or cno:NT01CX_1846 | -
(R)-S-Lactoylglutathione methylglyoxal-lyase (isomerizing) | (R)-S-Lactoylglutathione <=> 2-Oxopropanal + GSH | cytosol | 4.4.1.5 | blon:BLIJ_0295 or pdu:PDUR_27595 or pdc:CDIF630_03933 or efc:EFAU004_01644 or cdf:CD630_11340 | -
Lactate Racemase | L-Lactate <=> D-Lactate | cytosol | 5.1.2.1 | cdf:CD630_11700 | -
D-Lactate Dehydrogenase | NAD + D-Lactate <=> NADH + Pyruvate + H+ | cytosol | 1.1.1.28 | cdf:CD630_03940 | -
Pyruvate Formate Lyase | CoA + Pyruvate <=> Acetyl-CoA + Formate | cytosol | 2.3.1.54 | ctae:BGI42_07810 or cazo:G3A45_10220 or pca:Pcar_1397 or cdc:CD196_0706 | -
NTP:pyruvate O2-phosphotransferase | NTP + Pyruvate <=> NDP + Phosphoenolpyruvate + H+ | cytosol | 2.7.1.40 | cdc:CD196_3170 | -
Ppdk | ATP + Phosphate + Pyruvate => PPi + AMP + Phosphoenolpyruvate + 2 H+ | cytosol | 2.7.9.1 | cdc:CD196_2254 | -
'malic' enzyme | NAD + L-Malate <=> NADH + CO2 + Pyruvate | cytosol | 1.1.1.38, 1.1.1.39 | cdc:CD196_0878 | -
ATP:pyruvate, water phosphotransferase | H2O + ATP + Pyruvate => Phosphate + AMP + Phosphoenolpyruvate + 3 H+ | cytosol | 2.7.9.2 | bsu:BSU35190 | -